halo_metacycmodel_80 (Halo-GEM): pyrimidine deoxyribonucleotide phosphorylation
Organism: an organism that the file does not name
4 reactions and 4 genes.

- ATP + dTMP → ADP + dTDP in the system. thymidylate kinase;dTMP kinase (EC 2.7.4.12, 2.7.4.13, 2.7.4.9), encoded by g0316.
- ATP + dTDP → ADP + dTTP in the system. dTDP kinase (EC 2.7.4.6), encoded by g1134 or g2611.
- ATP + dCMP → ADP + dCDP in the system. dCMP kinase (EC 2.7.4.25, 2.7.4.14, 2.7.4.13), encoded by g0037.
- ATP + dCDP → ADP + dCTP in the system. dCDP kinase (EC 2.7.4.6), encoded by g1134 or g2611.

Genes: g0316, g1134, g2611, g0037